Phenylpropanoid biosynthesis in Shigella dysenteriae serotype 1 (strain Sd197)
Subsystem of Path2Models BMID000000141473, a genome-scale metabolic model of Shigella dysenteriae serotype 1 (strain Sd197). It holds 1 reaction and 1 gene.
The model assigns no subsystems; reactions are grouped by the KEGG pathway of their KEGG reaction, so a group may be only a fragment of its pathway. Arrows are two-way because the pipeline did not curate directions.

reaction | equation | compartment | EC | gene rule | PMID
beta-D-Glucosyl-2-coumarinate glucohydrolase | H2O + cis-beta-D-glucosyl-2-hydroxycinnamate ⇌ cis-2-coumarate + D-glucopyranose | intracellular | 3.2.1.21 | SDY_2156 | -